One subsystem of AGORA2 Escherichia coli KTE45, a genome-scale metabolic model of Escherichia coli KTE45, version 2.01: 204 reactions and 75 genes (part 1 of 2).

- 2-Acyl-1-(1-Alkenyl)-Sn-Glycero-3-Phosphate + H2O <-> 1-Alkenyl-2-acylglycerol + 2 H+ + phosphate in the cytosol. 2-Acyl-1-(1-alkenyl)-sn-glycero-3-phosphate hydrolase, encoded by WP_001350296.1.
- 1-Alkenyl-2-acylglycerol + CDPcholine <-> Choline plasmalogen + CMP + H+ in the cytosol. CDPcholine:1-alkenyl-2-acylglycerol cholinephosphotransferase, encoded by WP_001297350.1.
- 1-alkyl-sn-glycerol 3-phosphate(1-) + Acetyl-CoA + H+ <-> 2-Acetyl-1-alkyl-sn-glycero-3-phosphate + CoA in the cytosol. Acetyl-CoA:1-alkyl-sn-glycero-3-phosphate 2-O-acetyltransferase, encoded by WP_000989433.1 or WGK_RS11555.
- 14-methyl-hexa-decanoyl-ACP + CoA <-> acyl carrier protein + fa12coa,Anteiso-C17:0 CoA Anteisoheptadecanoyl-CoA in the cytosol. 14-methyl-hexa-decanoyl-ACP[acyl-carrier-protein] transferase (EC 2.3.1.180), encoded by WP_000191380.1 or WGK_RS14450.
- 2-methylbutanoyl-CoA(4-) + acyl carrier protein <-> 2-methylbutanoyl-ACP,2-methylbutyryl-ACP + CoA in the cytosol. 2-methylbutanoyl-CoA[acyl-carrier-protein] transferase (EC 2.3.1.180), encoded by WGK_RS14450 or WP_000191380.1.
- 12-methyl-tetra-decanoyl-ACP + CoA <-> acyl carrier protein + fa4coa,Anteiso-C15:0 CoA Anteisopentadecanoyl-CoA in the cytosol. 12-methyl-tetra-decanoyl-ACP[acyl-carrier-protein] transferase (EC 2.3.1.180), encoded by WP_000191380.1 or WGK_RS14450.
- acyl carrier protein + isobutyryl-CoA(4-) <-> 2-methylpropionyl-ACP,isobutyryl-ACP + CoA in the cytosol. 2-methylpropionyl-CoA[acyl-carrier-protein] transferase (EC 2.3.1.180), encoded by WGK_RS14450 or WP_000191380.1.
- 14-methyl-pentadecanoyl-ACP + CoA <-> acyl carrier protein + fa6coa,Iso-C16:0 CoA Isohexadecanoyl-CoA in the cytosol. 14-methyl-pentadecanoyl-ACP[acyl-carrier-protein] transferase (EC 2.3.1.180), encoded by WGK_RS14450 or WP_000191380.1.
- 15-methyl-hexa-decanoyl-ACP + CoA <-> acyl carrier protein + fa11coa, Iso-C17:0 CoA Isoheptadecanoyl-CoA in the cytosol. 15-methyl-hexa-decanoyl-ACP[acyl-carrier-protein] transferase (EC 2.3.1.180), encoded by WP_000191380.1 or WGK_RS14450.
- 13-methyl-tetra-decanoyl-ACP + CoA <-> acyl carrier protein + fa3coa,Iso-C15:0 CoA Isopentadecanoyl-CoA in the cytosol. 13-methyl-tetra-decanoyl-ACP[acyl-carrier-protein] transferase (EC 2.3.1.180), encoded by WP_000191380.1 or WGK_RS14450.
- 12-methyl-tridecanoyl-ACP + CoA <-> acyl carrier protein + fa1coa,Iso-C14:0 CoA Isotetradecanoyl-CoA in the cytosol. 12-methyl-tridecanoyl-ACP[acyl-carrier-protein] transferase (EC 2.3.1.180), encoded by WP_000191380.1 or WGK_RS14450.
- acyl carrier protein + Isovaleryl-CoA <-> 3-methylbutanoyl-ACP,isovaleryl-ACP + CoA in the cytosol. 3-methylbutanoyl-CoA[acyl-carrier-protein] transferase (EC 2.3.1.180), encoded by WP_000191380.1 or WGK_RS14450.
- CoA + Palmitoyl-ACP (n-C16:0ACP) <-> acyl carrier protein + Palmitoyl-CoA (n-C16:0CoA) in the cytosol. hexadecanoyl-ACP[acyl-carrier-protein] transferase (EC 2.3.1.180), encoded by WGK_RS14450 or WP_000191380.1.
- CoA + Octadecanoyl-ACP (n-C18:0ACP) <-> acyl carrier protein + Stearoyl-CoA (n-C18:0CoA) in the cytosol. stearyl-ACP[acyl-carrier-protein] transferase (EC 2.3.1.180), encoded by WP_000191380.1 or WGK_RS14450.
- CoA + Myristoyl-ACP (n-C14:0ACP) <-> acyl carrier protein + Tetradecanoyl-CoA (n-C14:0CoA) in the cytosol. tetradecanoyl-ACP[acyl-carrier-protein] transferase (EC 2.3.1.180), encoded by WGK_RS14450 or WP_000191380.1.
- 1-tetradecanoyl-sn-glycerol 3-phosphate + Tetradecanoyl-CoA (n-C14:0CoA) -> CoA + 1,2-ditetradecanoyl-sn-glycerol 3-phosphate in the cytosol. myristoyl-1-acylglycerol-3-phosphate O-acyltransferase (EC 2.3.1.51), encoded by WP_000965712.1 or WGK_RS04820.
- CTP + H+ + 1,2-ditetradecanoyl-sn-glycerol 3-phosphate -> CDP-1,2-ditetradecanoylglycerol + Diphosphate in the cytosol. CDP-diacylglycerol synthetase (n-C14:0) (EC 2.7.7.41), encoded by WP_000922441.1 or WGK_RS19050.
- CDP-1,2-ditetradecanoylglycerol + H2O -> CMP + 2 H+ + 1,2-ditetradecanoyl-sn-glycerol 3-phosphate in the cytosol. CDP-Diacylglycerol pyrophostatase (n-C14:0) (EC 3.6.1.26), encoded by WGK_RS00295 or WP_001298413.1.
- CDP-1,2-ditetradecanoylglycerol + Glycerol 3-phosphate -> CMP + H+ + Phosphatidylglycerophosphate (ditetradecanoyl, n-C14:0) in the cytosol. Phosphatidylglycerol synthase (n-C14:0) (EC 2.7.8.5), encoded by WGK_RS10790 or WP_001160187.1.
- H2O + Phosphatidylglycerophosphate (ditetradecanoyl, n-C14:0) -> Phosphatidylglycerol (ditetradecanoyl, n-C14:0) + phosphate in the cytosol. phosphatidylglycerol phosphate phosphatase (n-C14:0) (EC 3.1.3.27), encoded by (WGK_RS17935 or WP_000154049.1) or (WP_001256554.1 or WGK_RS13310).
- 2 Phosphatidylglycerol (ditetradecanoyl, n-C14:0) <-> cardiolipin (tetratetradecanoyl, n-C14:0) + Glycerol in the cytosol. myristoyl-cardiolipin synthase (EC 2.7.8.-), encoded by WGK_RS16360 or WGK_RS13460.
- 2 Phosphatidylglycerol (dihexadecanoyl, n-C16:0) <-> cardiolipin (tetrahexadecanoyl, n-C16:0) + Glycerol in the cytosol. palmitoyl-cardiolipin synthase (EC 2.7.8.-), encoded by WGK_RS13460 or WGK_RS16360.
- 2 Phosphatidylglycerol (dioctadecanoyl, n-C18:0) <-> cardiolipin (tetraoctadecanoyl, n-C18:0) + Glycerol in the cytosol. stearoyl-cardiolipin synthase (EC 2.7.8.-), encoded by WGK_RS13460 or WGK_RS16360.
- 2 Phosphatidylglycerol (12-methyl-tetradecanoyl, anteiso-C15) <-> cardiolipin (12-methyl-tetradecanoyl, anteiso-C15) + Glycerol in the cytosol. anteisopentadecanoyl-cardiolipin synthase (EC 2.7.8.-), encoded by WGK_RS13460 or WGK_RS16360.
- 2 Phosphatidylglycerol (14-methyl-hexadecanoyl, anteiso-C17) <-> cardiolipin (14-methyl-hexadecanoyl, anteiso-C17) + Glycerol in the cytosol. anteisoheptadecanoyl-cardiolipin synthase (EC 2.7.8.-), encoded by WGK_RS13460 or WGK_RS16360.
- 2 Phosphatidylglycerol (12-methyltridecanoyl, iso-C14) <-> cardiolipin (12-methyl-tridecanoyl, iso-C14) + Glycerol in the cytosol. isotetradecanoyl-cardiolipin synthase (EC 2.7.8.-), encoded by WGK_RS13460 or WGK_RS16360.
- 2 Phosphatidylglycerol (13-methyltetradecanoyl, iso-C15) <-> cardiolipin (13-methyl-tetradecanoyl, iso-C15) + Glycerol in the cytosol. isopentadecanoyl-cardiolipin synthase (EC 2.7.8.-), encoded by WGK_RS13460 or WGK_RS16360.
- 2 Phosphatidylglycerol (14-methylpentadecanoyl, iso-C16) <-> cardiolipin (14-methyl-pentadecanoyl, iso-C16) + Glycerol in the cytosol. isohexadecanoyl-cardiolipin synthase (EC 2.7.8.-), encoded by WGK_RS16360 or WGK_RS13460.
- 2 Phosphatidylglycerol (15-methyl-hexadecanoyl, iso-C17) <-> cardiolipin (15-methyl-hexadecanoyl, iso-C17) + Glycerol in the cytosol. isoheptadecanoyl-cardiolipin synthase (EC 2.7.8.-), encoded by WGK_RS16360 or WGK_RS13460.
- Glycerol + NAD+ -> glycerone + H+ + NADH in the cytosol. Glycerol dehydrogenase (EC 1.1.1.6), encoded by (WGK_RS17185 or WP_000374004.1 or WGK_RS00135 or WGK_RS20345 or WP_000357815.1) or (WGK_RS17185 or WGK_RS20345 or WP_000357815.1 or WGK_RS00135 or WP_000374004.1).
- ATP + Glycerol -> ADP + Glycerol 3-phosphate + H+ in the cytosol. Glycerol Kinase (EC 2.7.1.30), encoded by WGK_RS00255 or WP_000136788.1.
- Dodecanoyl-ACP (n-C12:0ACP) + Glycerol 3-phosphate -> 1-acyl-sn-glycerol 3-phosphate(2-) + acyl carrier protein in the cytosol. glycerol-3-phosphate acyltransferase (C12:0) (EC 2.3.1.15), encoded by (WGK_RS21680 or WP_001272796.1) or (WGK_RS14460 and WGK_RS04595).
- 1-acyl-sn-glycerol 3-phosphate(2-) + Dodecanoyl-ACP (n-C12:0ACP) -> acyl carrier protein + 1,2-didodecanoyl-sn-glycerol 3-phosphate in the cytosol. 1-tetradecanoyl-sn-glycerol 3-phosphate O-acyltransferase (n-C12:0) (EC 2.3.1.51), encoded by WP_000965712.1 or WGK_RS04820.
- CTP + H+ + 1,2-didodecanoyl-sn-glycerol 3-phosphate -> CDP-1,2-didodecanoylglycerol + Diphosphate in the cytosol. CDP-diacylglycerol synthetase (n-C12:0) (EC 2.7.7.41), encoded by WP_000922441.1 or WGK_RS19050.
- CDP-1,2-didodecanoylglycerol + H2O -> CMP + 2 H+ + 1,2-didodecanoyl-sn-glycerol 3-phosphate in the cytosol. CDP-Diacylglycerol pyrophostatase (n-C12:0) (EC 3.6.1.26), encoded by WP_001298413.1 or WGK_RS00295.
- CDP-1,2-didodecanoylglycerol + Glycerol 3-phosphate -> CMP + H+ + Phosphatidylglycerophosphate (didodecanoyl, n-C12:0) in the cytosol. Phosphatidylglycerol synthase (n-C12:0) (EC 2.7.8.5), encoded by WP_001160187.1 or WGK_RS10790.
- H2O + Phosphatidylglycerophosphate (didodecanoyl, n-C12:0) -> Phosphatidylglycerol (didodecanoyl, n-C12:0) + phosphate in the cytosol. phosphatidylglycerol phosphate phosphatase (n-C14:0) (EC 3.1.3.27), encoded by (WP_000154049.1 or WGK_RS17935) or (WP_001256554.1 or WGK_RS13310).
- CDP-1,2-didodecanoylglycerol + L-serine -> CMP + H+ + phosphatidylserine (didodecanoyl, n-C12:0) in the cytosol. Phosphatidylserine syntase (n-C12:0) (EC 2.7.8.8), encoded by WGK_RS07165.
- H+ + phosphatidylserine (didodecanoyl, n-C12:0) -> CO2 + phosphatidylethanolamine (didodecanoyl, n-C12:0) in the cytosol. Phosphatidylserine decarboxylase (n-C12:0) (EC 4.1.1.65), encoded by WGK_RS21015.
- 1-acyl-sn-glycerol 3-phosphate(2-) + H2O -> laurate + Glycerol 3-phosphate + H+ in the cytosol. Lysophospholipase L1 (2-acylglycerophosphotidate, n-C12:0) (EC 3.1.1.5), encoded by WGK_RS00855 or WP_000487654.1.
- Glycerol 3-phosphate + Myristoyl-ACP (n-C14:0ACP) -> 1-tetradecanoyl-sn-glycerol 3-phosphate + acyl carrier protein in the cytosol. glycerol-3-phosphate acyltransferase (C14:0) (EC 2.3.1.15), encoded by (WP_001272796.1 or WGK_RS21680) or (WGK_RS14460 and WGK_RS04595).
- 1-tetradecanoyl-sn-glycerol 3-phosphate + Myristoyl-ACP (n-C14:0ACP) -> acyl carrier protein + 1,2-ditetradecanoyl-sn-glycerol 3-phosphate in the cytosol. 1-tetradecanoyl-sn-glycerol 3-phosphate O-acyltransferase (n-C14:0) (EC 2.3.1.51), encoded by WGK_RS04820 or WP_000965712.1.
- 1-tetradecanoyl-sn-glycerol 3-phosphate + H2O -> Glycerol 3-phosphate + H+ + tetradecanoate (n-C14:0) in the cytosol. Lysophospholipase L1 (2-acylglycerophosphotidate, n-C14:0) (EC 3.1.1.5), encoded by WP_000487654.1 or WGK_RS00855.
- Glycerol 3-phosphate + cis-tetradec-7-enoyl-[acyl-carrier protein] (n-C14:1) -> 1-tetradec-7-enoyl-sn-glycerol 3-phosphate + acyl carrier protein in the cytosol. glycerol-3-phosphate acyltransferase (C14:1) (EC 2.3.1.15), encoded by (WP_001272796.1 or WGK_RS21680) or (WGK_RS14460 and WGK_RS04595).
- 1-tetradec-7-enoyl-sn-glycerol 3-phosphate + cis-tetradec-7-enoyl-[acyl-carrier protein] (n-C14:1) -> acyl carrier protein + 1,2-ditetradec-7-enoyl-sn-glycerol 3-phosphate in the cytosol. 1-tetradec-7-enoyl-sn-glycerol 3-phosphate O-acyltransferase (n-C14:1) (EC 2.3.1.51), encoded by WGK_RS04820 or WP_000965712.1.
- CTP + H+ + 1,2-ditetradec-7-enoyl-sn-glycerol 3-phosphate -> CDP-1,2-ditetradec-7-enoylglycerol + Diphosphate in the cytosol. CDP-diacylglycerol synthetase (n-C14:1) (EC 2.7.7.41), encoded by WGK_RS19050 or WP_000922441.1.
- CDP-1,2-ditetradec-7-enoylglycerol + H2O -> CMP + 2 H+ + 1,2-ditetradec-7-enoyl-sn-glycerol 3-phosphate in the cytosol. CDP-Diacylglycerol pyrophostatase (n-C14:1) (EC 3.6.1.26), encoded by WGK_RS00295 or WP_001298413.1.
- CDP-1,2-ditetradec-7-enoylglycerol + Glycerol 3-phosphate -> CMP + H+ + Phosphatidylglycerophosphate (ditetradec-7-enoyl, n-C14:1) in the cytosol. Phosphatidylglycerol synthase (n-C14:1) (EC 2.7.8.5), encoded by WP_001160187.1 or WGK_RS10790.
- H2O + Phosphatidylglycerophosphate (ditetradec-7-enoyl, n-C14:1) -> Phosphatidylglycerol (ditetradec-7-enoyl, n-C14:1) + phosphate in the cytosol. phosphatidylglycerol phosphate phosphatase (n-C14:1) (EC 3.1.3.27), encoded by (WGK_RS17935 or WP_000154049.1) or (WGK_RS13310 or WP_001256554.1).
- CDP-1,2-ditetradec-7-enoylglycerol + L-serine -> CMP + H+ + phosphatidylserine (ditetradec-7-enoyl, n-C14:1) in the cytosol. Phosphatidylserine syntase (n-C14:1) (EC 2.7.8.8), encoded by WGK_RS07165.
- H+ + phosphatidylserine (ditetradec-7-enoyl, n-C14:1) -> CO2 + phosphatidylethanolamine (ditetradec-7-enoyl, n-C14:1) in the cytosol. Phosphatidylserine decarboxylase (n-C14:1) (EC 4.1.1.65), encoded by WGK_RS21015.
- 1-tetradec-7-enoyl-sn-glycerol 3-phosphate + H2O -> Glycerol 3-phosphate + H+ + tetradecenoate (n-C14:1) in the cytosol. Lysophospholipase L1 (2-acylglycerophosphotidate, n-C14:1) (EC 3.1.1.5), encoded by WP_000487654.1 or WGK_RS00855.
- Glycerol 3-phosphate + Palmitoyl-ACP (n-C16:0ACP) -> 1-hexadecanoyl-sn-glycerol 3-phosphate + acyl carrier protein in the cytosol. glycerol-3-phosphate acyltransferase (C16:0) (EC 2.3.1.15), encoded by (WP_001272796.1 or WGK_RS21680) or (WGK_RS14460 and WGK_RS04595).
- 1-hexadecanoyl-sn-glycerol 3-phosphate + Palmitoyl-CoA (n-C16:0CoA) -> CoA + 1,2-dihexadecanoyl-sn-glycerol 3-phosphate in the cytosol. palmitoyl-1-acylglycerol-3-phosphate O-acyltransferase (EC 2.3.1.51), encoded by WGK_RS04820 or WP_000965712.1.
- CTP + H+ + 1,2-dihexadecanoyl-sn-glycerol 3-phosphate -> CDP-1,2-dihexadecanoylglycerol + Diphosphate in the cytosol. CDP-diacylglycerol synthetase (n-C16:0) (EC 2.7.7.41), encoded by WGK_RS19050 or WP_000922441.1.
- CDP-1,2-dihexadecanoylglycerol + H2O -> CMP + 2 H+ + 1,2-dihexadecanoyl-sn-glycerol 3-phosphate in the cytosol. CDP-Diacylglycerol pyrophostatase (n-C16:0) (EC 3.6.1.26), encoded by WP_001298413.1 or WGK_RS00295.
- CDP-1,2-dihexadecanoylglycerol + Glycerol 3-phosphate -> CMP + H+ + Phosphatidylglycerophosphate (dihexadecanoyl, n-C16:0) in the cytosol. Phosphatidylglycerol synthase (n-C16:0) (EC 2.7.8.5), encoded by WP_001160187.1 or WGK_RS10790.
- H2O + Phosphatidylglycerophosphate (dihexadecanoyl, n-C16:0) -> Phosphatidylglycerol (dihexadecanoyl, n-C16:0) + phosphate in the cytosol. phosphatidylglycerol phosphate phosphatase (n-C16:0) (EC 3.1.3.27), encoded by (WP_000154049.1 or WGK_RS17935) or (WGK_RS13310 or WP_001256554.1).
- CDP-1,2-dihexadecanoylglycerol + L-serine -> CMP + H+ + phosphatidylserine (dihexadecanoyl, n-C16:0) in the cytosol. Phosphatidylserine syntase (n-C16:0) (EC 2.7.8.8), encoded by WGK_RS07165.
- H+ + phosphatidylserine (dihexadecanoyl, n-C16:0) -> CO2 + phosphatidylethanolamine (dihexadecanoyl, n-C16:0) in the cytosol. Phosphatidylserine decarboxylase (n-C16:0) (EC 4.1.1.65), encoded by WGK_RS21015.
- 1-hexadecanoyl-sn-glycerol 3-phosphate + Palmitoyl-ACP (n-C16:0ACP) -> acyl carrier protein + 1,2-dihexadecanoyl-sn-glycerol 3-phosphate in the cytosol. 1-hexadecanoyl-sn-glycerol 3-phosphate O-acyltransferase (n-C16:0) (EC 2.3.1.51), encoded by WGK_RS04820 or WP_000965712.1.
- 1-hexadecanoyl-sn-glycerol 3-phosphate + H2O -> Glycerol 3-phosphate + H+ + Hexadecanoate (n-C16:0) in the cytosol. Lysophospholipase L1 (2-acylglycerophosphotidate, n-C16:0) (EC 3.1.1.5), encoded by WP_000487654.1 or WGK_RS00855.
- Glycerol 3-phosphate + cis-hexadec-9-enoyl-[acyl-carrier protein] (n-C16:1) -> 1-hexadec-9-enoyl-sn-glycerol 3-phosphate + acyl carrier protein in the cytosol. glycerol-3-phosphate acyltransferase (C16:1) (EC 2.3.1.15), encoded by (WP_001272796.1 or WGK_RS21680) or (WGK_RS14460 and WGK_RS04595).
- 1-hexadec-9-enoyl-sn-glycerol 3-phosphate + cis-hexadec-9-enoyl-[acyl-carrier protein] (n-C16:1) -> acyl carrier protein + 1,2-dihexadec-9-enoyl-sn-glycerol 3-phosphate in the cytosol. 1-hexadec-7-enoyl-sn-glycerol 3-phosphate O-acyltransferase (n-C16:1) (EC 2.3.1.51), encoded by WGK_RS04820 or WP_000965712.1.
- CTP + H+ + 1,2-dihexadec-9-enoyl-sn-glycerol 3-phosphate -> CDP-1,2-dihexadec-9-enoylglycerol + Diphosphate in the cytosol. CDP-diacylglycerol synthetase (n-C16:1) (EC 2.7.7.41), encoded by WGK_RS19050 or WP_000922441.1.
- CDP-1,2-dihexadec-9-enoylglycerol + H2O -> CMP + 2 H+ + 1,2-dihexadec-9-enoyl-sn-glycerol 3-phosphate in the cytosol. CDP-Diacylglycerol pyrophostatase (n-C16:1) (EC 3.6.1.26), encoded by WGK_RS00295 or WP_001298413.1.
- CDP-1,2-dihexadec-9-enoylglycerol + Glycerol 3-phosphate -> CMP + H+ + Phosphatidylglycerophosphate (dihexadec-9-enoyl, n-C16:1) in the cytosol. Phosphatidylglycerol synthase (n-C16:1) (EC 2.7.8.5), encoded by WGK_RS10790 or WP_001160187.1.
- H2O + Phosphatidylglycerophosphate (dihexadec-9-enoyl, n-C16:1) -> Phosphatidylglycerol (dihexadec-9-enoyl, n-C16:1) + phosphate in the cytosol. phosphatidylglycerol phosphate phosphatase (n-C16:1) (EC 3.1.3.27), encoded by (WGK_RS17935 or WP_000154049.1) or (WGK_RS13310 or WP_001256554.1).
- CDP-1,2-dihexadec-9-enoylglycerol + L-serine -> CMP + H+ + phosphatidylserine (dihexadec-9-enoyl, n-C16:1) in the cytosol. Phosphatidylserine syntase (n-C16:1) (EC 2.7.8.8), encoded by WGK_RS07165.
- H+ + phosphatidylserine (dihexadec-9-enoyl, n-C16:1) -> CO2 + phosphatidylethanolamine (dihexadec-9enoyl, n-C16:1) in the cytosol. Phosphatidylserine decarboxylase (n-C16:1) (EC 4.1.1.65), encoded by WGK_RS21015.
- 1-hexadec-9-enoyl-sn-glycerol 3-phosphate + H2O -> Glycerol 3-phosphate + H+ + Hexadecenoate (n-C16:1) in the cytosol. Lysophospholipase L1 (2-acylglycerophosphotidate, n-C16:1) (EC 3.1.1.5), encoded by WP_000487654.1 or WGK_RS00855.
- Glycerol 3-phosphate + Octadecanoyl-ACP (n-C18:0ACP) -> 1-octadecanoyl-sn-glycerol 3-phosphate + acyl carrier protein in the cytosol. glycerol-3-phosphate acyltransferase (C18:0) (EC 2.3.1.15), encoded by (WGK_RS21680 or WP_001272796.1) or (WGK_RS04595 and WGK_RS14460).
- 1-octadecanoyl-sn-glycerol 3-phosphate + Stearoyl-CoA (n-C18:0CoA) -> CoA + 1,2-dioctadecanoyl-sn-glycerol 3-phosphate in the cytosol. stearoyl-1-acylglycerol-3-phosphate O-acyltransferase (EC 2.3.1.51), encoded by WGK_RS04820 or WP_000965712.1.
- CTP + H+ + 1,2-dioctadecanoyl-sn-glycerol 3-phosphate -> CDP-1,2-dioctadecanoylglycerol + Diphosphate in the cytosol. CDP-diacylglycerol synthetase (n-C18:0) (EC 2.7.7.41), encoded by WGK_RS19050 or WP_000922441.1.
- CDP-1,2-dioctadecanoylglycerol + H2O -> CMP + 2 H+ + 1,2-dioctadecanoyl-sn-glycerol 3-phosphate in the cytosol. CDP-Diacylglycerol pyrophostatase (n-C18:0) (EC 3.6.1.26), encoded by WP_001298413.1 or WGK_RS00295.
- CDP-1,2-dioctadecanoylglycerol + Glycerol 3-phosphate -> CMP + H+ + Phosphatidylglycerophosphate (dioctadecanoyl, n-C18:0) in the cytosol. Phosphatidylglycerol synthase (n-C18:0) (EC 2.7.8.5), encoded by WP_001160187.1 or WGK_RS10790.
- H2O + Phosphatidylglycerophosphate (dioctadecanoyl, n-C18:0) -> Phosphatidylglycerol (dioctadecanoyl, n-C18:0) + phosphate in the cytosol. phosphatidylglycerol phosphate phosphatase (n-C18:0) (EC 3.1.3.27), encoded by (WP_000154049.1 or WGK_RS17935) or (WGK_RS13310 or WP_001256554.1).
- CDP-1,2-dioctadecanoylglycerol + L-serine -> CMP + H+ + phosphatidylserine (dioctadecanoyl, n-C18:0) in the cytosol. Phosphatidylserine syntase (n-C18:0) (EC 2.7.8.8), encoded by WGK_RS07165.
- H+ + phosphatidylserine (dioctadecanoyl, n-C18:0) -> CO2 + phosphatidylethanolamine (dioctadecanoyl, n-C18:0) in the cytosol. Phosphatidylserine decarboxylase (n-C18:0) (EC 4.1.1.65), encoded by WGK_RS21015.
- 1-octadecanoyl-sn-glycerol 3-phosphate + Octadecanoyl-ACP (n-C18:0ACP) -> acyl carrier protein + 1,2-dioctadecanoyl-sn-glycerol 3-phosphate in the cytosol. 1-octadecanoyl-sn-glycerol 3-phosphate O-acyltransferase (n-C18:0) (EC 2.3.1.51), encoded by WGK_RS04820 or WP_000965712.1.
- 1-octadecanoyl-sn-glycerol 3-phosphate + H2O -> Glycerol 3-phosphate + H+ + octadecanoate (n-C18:0) in the cytosol. Lysophospholipase L1 (2-acylglycerophosphotidate, n-C18:0) (EC 3.1.1.5), encoded by WGK_RS00855 or WP_000487654.1.
- Glycerol 3-phosphate + cis-octadec-11-enoyl-[acyl-carrier protein] (n-C18:1) -> 1-octadec-11-enoyl-sn-glycerol 3-phosphate + acyl carrier protein in the cytosol. glycerol-3-phosphate acyltransferase (C18:1) (EC 2.3.1.15), encoded by (WP_001272796.1 or WGK_RS21680) or (WGK_RS14460 and WGK_RS04595).
- 1-octadec-11-enoyl-sn-glycerol 3-phosphate + cis-octadec-11-enoyl-[acyl-carrier protein] (n-C18:1) -> acyl carrier protein + 1,2-dioctadec-11-enoyl-sn-glycerol 3-phosphate in the cytosol. 1-octadec-7-enoyl-sn-glycerol 3-phosphate O-acyltransferase (n-C18:1) (EC 2.3.1.51), encoded by WP_000965712.1 or WGK_RS04820.
- CTP + H+ + 1,2-dioctadec-11-enoyl-sn-glycerol 3-phosphate -> CDP-1,2-dioctadec-11-enoylglycerol + Diphosphate in the cytosol. CDP-diacylglycerol synthetase (n-C18:1) (EC 2.7.7.41), encoded by WGK_RS19050 or WP_000922441.1.
- CDP-1,2-dioctadec-11-enoylglycerol + H2O -> CMP + 2 H+ + 1,2-dioctadec-11-enoyl-sn-glycerol 3-phosphate in the cytosol. CDP-Diacylglycerol pyrophostatase (n-C18:1) (EC 3.6.1.26), encoded by WP_001298413.1 or WGK_RS00295.
- CDP-1,2-dioctadec-11-enoylglycerol + Glycerol 3-phosphate -> CMP + H+ + Phosphatidylglycerophosphate (dioctadec-11-enoyl, n-C18:1) in the cytosol. Phosphatidylglycerol synthase (n-C18:1) (EC 2.7.8.5), encoded by WP_001160187.1 or WGK_RS10790.
- H2O + Phosphatidylglycerophosphate (dioctadec-11-enoyl, n-C18:1) -> Phosphatidylglycerol (dioctadec-11-enoyl, n-C18:1) + phosphate in the cytosol. phosphatidylglycerol phosphate phosphatase (n-C18:1) (EC 3.1.3.27), encoded by (WGK_RS17935 or WP_000154049.1) or (WGK_RS13310 or WP_001256554.1).
- CDP-1,2-dioctadec-11-enoylglycerol + L-serine -> CMP + H+ + phosphatidylserine (dioctadec-11-enoyl, n-C18:1) in the cytosol. Phosphatidylserine syntase (n-C18:1) (EC 2.7.8.8), encoded by WGK_RS07165.
- H+ + phosphatidylserine (dioctadec-11-enoyl, n-C18:1) -> CO2 + phosphatidylethanolamine (dioctadec-11-enoyl, n-C18:1) in the cytosol. Phosphatidylserine decarboxylase (n-C18:1) (EC 4.1.1.65), encoded by WGK_RS21015.
- 1-octadec-11-enoyl-sn-glycerol 3-phosphate + H2O -> Glycerol 3-phosphate + H+ + octadecenoate (n-C18:1) in the cytosol. Lysophospholipase L1 (2-acylglycerophosphotidate, n-C18:1) (EC 3.1.1.5), encoded by WP_000487654.1 or WGK_RS00855.
- fa4coa,Anteiso-C15:0 CoA Anteisopentadecanoyl-CoA + Glycerol 3-phosphate + H+ -> 1-anteisopentadecanoyl-sn-glycerol 3-phosphate (12-methyl-tetradecanoyl, anteiso-C15) + CoA in the cytosol. anteisopentadecanoyl-glycerol-3-phosphate O-acyltransferase (EC 2.3.1.15), encoded by (WP_001272796.1 or WGK_RS21680) or (WGK_RS04595 and WGK_RS14460).
- 1-anteisopentadecanoyl-sn-glycerol 3-phosphate (12-methyl-tetradecanoyl, anteiso-C15) + fa4coa,Anteiso-C15:0 CoA Anteisopentadecanoyl-CoA -> CoA + H+ + 1,2-dianteisopentadecanoyl-sn-glycerol 3-phosphate (12-methyl-tetradecanoyl, anteiso-C15) in the cytosol. anteisopentadecanoyl-1-acylglycerol-3-phosphate O-acyltransferase (EC 2.3.1.51), encoded by WGK_RS04820 or WP_000965712.1.
- CTP + H+ + 1,2-dianteisopentadecanoyl-sn-glycerol 3-phosphate (12-methyl-tetradecanoyl, anteiso-C15) -> CDP-1,2-dianteisopentadecanoylglycerol (12-methyl-tetradecanoyl, anteiso-C15) + Diphosphate in the cytosol. anteisopentadecanoyl-phosphatidate cytidylyltransferase (EC 2.7.7.41), encoded by WGK_RS19050 or WP_000922441.1.
- CDP-1,2-dianteisopentadecanoylglycerol (12-methyl-tetradecanoyl, anteiso-C15) + Glycerol 3-phosphate -> CMP + H+ + Phosphatidylglycerophosphate (12-methyl-tetradecanoyl, anteiso-C15) in the cytosol. anteisopentadecanoyl-CDPdiacylglycerolsn-glycerol-3-phosphate 3-phosphatidyltransferase (EC 2.7.8.5), encoded by WP_001160187.1 or WGK_RS10790.
- H2O + Phosphatidylglycerophosphate (12-methyl-tetradecanoyl, anteiso-C15) -> Phosphatidylglycerol (12-methyl-tetradecanoyl, anteiso-C15) + phosphate in the cytosol. anteisopentadecanoyl-Phosphatidylglycerophosphate phosphohydrolase (EC 3.1.3.27), encoded by (WGK_RS17935 or WP_000154049.1) or (WP_001256554.1 or WGK_RS13310).
- CDP-1,2-dianteisopentadecanoylglycerol (12-methyl-tetradecanoyl, anteiso-C15) + L-serine -> CMP + H+ + Phosphatidylserine (12-methyl-tetradecanoyl, anteiso-C15) in the cytosol. anteisopentadecanoyl-CDPdiacylglycerol-serine O-phosphatidyltransferase (EC 2.7.8.8), encoded by WGK_RS07165.
- H+ + Phosphatidylserine (12-methyl-tetradecanoyl, anteiso-C15) -> CO2 + Phosphatidylethanolamine (12-methyl-tetradecanoyl, anteiso-C15) in the cytosol. anteisopentadecanoyl-phosphatidylserine decarboxylase (EC 4.1.1.65), encoded by WGK_RS21015.
- fa12coa,Anteiso-C17:0 CoA Anteisoheptadecanoyl-CoA + Glycerol 3-phosphate -> 1-anteisoheptadecanoyl-sn-glycerol 3-phosphate (14-methyl-hexadecanoyl, anteiso-C17) + CoA in the cytosol. anteisoheptadecanoyl-glycerol-3-phosphate O-acyltransferase (EC 2.3.1.15), encoded by (WGK_RS21680 or WP_001272796.1) or (WGK_RS04595 and WGK_RS14460).
- 1-anteisoheptadecanoyl-sn-glycerol 3-phosphate (14-methyl-hexadecanoyl, anteiso-C17) + fa12coa,Anteiso-C17:0 CoA Anteisoheptadecanoyl-CoA -> CoA + 1,2-dianteisoheptadecanoyl-sn-glycerol 3-phosphate (14-methyl-hexadecanoyl, anteiso-C17) in the cytosol. anteisoheptadecanoyl-1-acylglycerol-3-phosphate O-acyltransferase (EC 2.3.1.51), encoded by WGK_RS04820 or WP_000965712.1.
- CTP + H+ + 1,2-dianteisoheptadecanoyl-sn-glycerol 3-phosphate (14-methyl-hexadecanoyl, anteiso-C17) -> CDP-1,2-dianteisoheptadecanoylglycerol (14-methyl-hexadecanoyl, anteiso-C17) + Diphosphate in the cytosol. anteisoheptadecanoyl-phosphatidate cytidylyltransferase (EC 2.7.7.41), encoded by WGK_RS19050 or WP_000922441.1.
- CDP-1,2-dianteisoheptadecanoylglycerol (14-methyl-hexadecanoyl, anteiso-C17) + Glycerol 3-phosphate -> CMP + H+ + Phosphatidylglycerophosphate (14-methyl-hexadecanoyl, anteiso-C17) in the cytosol. anteisoheptadecanoyl-CDPdiacylglycerolsn-glycerol-3-phosphate 3-phosphatidyltransferase (EC 2.7.8.5), encoded by WP_001160187.1 or WGK_RS10790.
- H2O + Phosphatidylglycerophosphate (14-methyl-hexadecanoyl, anteiso-C17) -> Phosphatidylglycerol (14-methyl-hexadecanoyl, anteiso-C17) + phosphate in the cytosol. anteisoheptadecanoyl-Phosphatidylglycerophosphate phosphohydrolase (EC 3.1.3.27), encoded by (WGK_RS17935 or WP_000154049.1) or (WP_001256554.1 or WGK_RS13310).
- CDP-1,2-dianteisoheptadecanoylglycerol (14-methyl-hexadecanoyl, anteiso-C17) + L-serine -> CMP + H+ + Phosphatidylserine (14-methyl-hexadecanoyl, anteiso-C17) in the cytosol. anteisoheptadecanoyl-CDPdiacylglycerol-serine O-phosphatidyltransferase (EC 2.7.8.8), encoded by WGK_RS07165.

Subsystem: Glycerophospholipid metabolism